Organism: Bos taurus
Category: Metabolic

Description
A triglyceride (TG, triacylglycerol, TAG, or triacylglyceride) is an ester derived from glycerol and three fatty acids. Triglycerides are the main constituents of body fat in humans and other animals, as well as vegetable fat. They are also present in the blood to enable the bidirectional transference of adipose fat and blood glucose from the liver, and are a major component of human skin oils (Wikipedia). De novo biosynthesis of triglycerides is also known as the phosphatidic acid pathway, and it is mainly associated with the liver and adipose tissue. All membrane-localized enzymes are coloured dark green in the image. First, dihydroxyacetone phosphate (or glycerone phosphate) from glycolysis is used by the cytosolic enzyme glycerol-3-phosphate dehydrogenase [NAD(+)] to synthesize sn-glycerol 3-phosphate. Second, the mitochondrial outer membrane enzyme glycerol-3-phosphate acyltransferase esterifies an acyl-group to the sn-1 position of sn-glycerol 3-phosphate to form 1-acyl-sn-glycerol 3-phosphate (lysophosphatidic acid or LPA). The next three steps are localized to the endoplasmic reticulum membrane. The enzyme 1-acyl-sn-glycerol-3-phosphate acyltransferase converts LPA into phosphatidic acid (1,2-diacyl-sn-glycerol 3-phosphate) by esterifying an acyl-group to the sn-2 position of the glycerol backbone. Next, magnesium-dependent phosphatidate phosphatase catalyzes the conversion of phosphatidic acid into diacylglycerol. Last, the enzyme diacylglycerol O-acyltransferase synthesizes triacylglycerol from diacylglycerol and a fatty acyl-CoA.

Reactions and transport
1. NADH + Dihydroxyacetone phosphate + Hydrogen Ion => NAD + Glycerol 3-phosphate; catalyst: Glycerol-3-phosphate dehydrogenase [NAD(+)], cytoplasmic (GPD1)
2. Decanoyl-CoA + Glycerol 3-phosphate => Coenzyme A + LPA(10:0/0:0); catalyst: Dihydroxyacetone phosphate acyltransferase (GNPAT)
3. Transport: LPA(10:0/0:0) [Mitochondrial Outer Membrane] => LPA(10:0/0:0) [Endoplasmic Reticulum Membrane]
4. LPA(10:0/0:0) + Decanoyl-CoA => Coenzyme A + PA(10:0/10:0); catalyst: 1-acyl-sn-glycerol-3-phosphate acyltransferase alpha (AGPAT1)
5. Water + PA(10:0/10:0) => DG(10:0/10:0/0:0) + Phosphate; catalyst: Lipin 1 (LPIN1)
6. DG(10:0/10:0/0:0) + Octanoyl-CoA => Coenzyme A + TG(10:0/10:0/8:0); catalyst: Diacylglycerol O-acyltransferase 1 (DGAT1)

Linked pathways
Glycolysis via Dihydroxyacetone phosphate

Proteins
Glycerol-3-phosphate dehydrogenase [NAD(+)], cytoplasmic (GPD1, Q5EA88); Dihydroxyacetone phosphate acyltransferase (GNPAT, A4IF87); Lipin 1 (LPIN1, E1BPE8); Diacylglycerol O-acyltransferase 1 (DGAT1, Q8MK44); 1-acyl-sn-glycerol-3-phosphate acyltransferase alpha (AGPAT1, Q95JH2)

Metabolites
Coenzyme A; DG(10:0/10:0/0:0); Decanoyl-CoA; Dihydroxyacetone phosphate; Glycerol 3-phosphate; Hydrogen Ion; LPA(10:0/0:0); NAD; NADH; Octanoyl-CoA; PA(10:0/10:0); Phosphate; TG(10:0/10:0/8:0); Water

Pathway: De Novo Triacylglycerol Biosynthesis TG(10:0/10:0/8:0) (SMP0108478, PW109520)